One subsystem of mutant_pgi (IdunBurgos/SteadierCom-Case-Studies), a genome-scale metabolic model of an organism or community that the file does not name: 12 reactions and 14 genes.
The model file names no subsystems; reactions are grouped by the subsystem or pathway that their identifiers have in BiGG, VMH, KEGG or MetaCyc, so a group may be only a fragment of its pathway.

reaction | equation | compartment | EC | gene rule | PMID
Glucose 6-phosphate dehydrogenase | D-Glucose 6-phosphate + Nicotinamide adenine dinucleotide phosphate <=> 6-phospho-D-glucono-1,5-lactone + H+ + Nicotinamide adenine dinucleotide phosphate - reduced | cytosol | 1.1.1.363, 1.1.1.49 | zwf | -
6-phosphogluconolactonase | 6-phospho-D-glucono-1,5-lactone + H2O => 6-Phospho-D-gluconate + H+ | cytosol | 3.1.1.31 | pgl | -
6-phosphogluconate dehydratase | 6-Phospho-D-gluconate => 2-Dehydro-3-deoxy-D-gluconate 6-phosphate + H2O | cytosol | 4.2.1.12 | edd | -
2-dehydro-3-deoxy-phosphogluconate aldolase | 2-Dehydro-3-deoxy-D-gluconate 6-phosphate => Glyceraldehyde 3-phosphate + Pyruvate | cytosol | 4.1.2.14, 4.1.2.55 | eda | -
Transaldolase | Glyceraldehyde 3-phosphate + Sedoheptulose 7-phosphate <=> D-Erythrose 4-phosphate + D-Fructose 6-phosphate | cytosol | 2.2.1.2 | talB or talA | -
Sedoheptulose 1,7-bisphosphate D-glyceraldehyde-3-phosphate-lyase | Sedoheptulose 1,7-bisphosphate <=> Dihydroxyacetone phosphate + D-Erythrose 4-phosphate | cytosol | 4.1.2.13 | fbaA | -
Transketolase | D-Erythrose 4-phosphate + D-Xylulose 5-phosphate <=> D-Fructose 6-phosphate + Glyceraldehyde 3-phosphate | cytosol | 2.2.1.1 | tktA or tktB | -
Transketolase | Alpha-D-Ribose 5-phosphate + D-Xylulose 5-phosphate <=> Glyceraldehyde 3-phosphate + Sedoheptulose 7-phosphate | cytosol | 2.2.1.1 | tktA or tktB | -
Phosphofructokinase (s7p) | ATP + Sedoheptulose 7-phosphate => ADP + H+ + Sedoheptulose 1,7-bisphosphate | cytosol | 2.7.1.11 | pfkA | -
Phosphogluconate dehydrogenase | 6-Phospho-D-gluconate + Nicotinamide adenine dinucleotide phosphate => CO2 + Nicotinamide adenine dinucleotide phosphate - reduced + D-Ribulose 5-phosphate | cytosol | 1.1.1.44, 1.1.1.351 | gnd | -
Ribulose 5-phosphate 3-epimerase | D-Ribulose 5-phosphate <=> D-Xylulose 5-phosphate | cytosol | 5.1.3.1 | rpe | -
Ribose-5-phosphate isomerase | Alpha-D-Ribose 5-phosphate <=> D-Ribulose 5-phosphate | cytosol | 5.3.1.6 | rpiA or rpiB | -

Genes: pfkA, eda, pgl, rpe, talB, talA, tktA, tktB, edd, gnd, zwf, fbaA, rpiA, rpiB

Subsystem: Pentose phosphate pathway